Phenylalanine, tyrosine and tryptophan biosynthesis in Nitrosomonas communis
Subsystem of KBase model GCF_001007935.1, a genome-scale metabolic model of Nitrosomonas communis. It holds 19 reactions and 18 genes.
The model file names no subsystems; reactions are grouped by the subsystem or pathway that their identifiers have in BiGG, VMH, KEGG or MetaCyc, so a group may be only a fragment of its pathway.

1. Shikimate:NADP+ 3-oxidoreductase (rxn01740_c0), EC 1.1.1.25, 1.1.1.282
   NADP + Shikimate <=> NADPH + H+ + 3-Dehydroshikimate  (cytosol)
   Genes: AAW31_RS06140
   KEGG R02413

2. L-arogenate:2-oxoglutarate aminotransferase (rxn01270_c0), EC 2.6.1.57, 2.6.1.78
   Oxaloacetate + Pretyrosine <=> L-Aspartate + Prephenate  (cytosol)
   Genes: AAW31_RS16765
   KEGG R01731

3. Prephenate:NAD+ oxidoreductase(decarboxylating) (rxn01268_c0), EC 1.3.1.12
   NAD + Prephenate => NADH + CO2 + p-hydroxyphenylpyruvate  (cytosol)
   Genes: AAW31_RS16770
   KEGG R01728

4. Prephenate:NADP+ oxidoreductase(decarboxylating) (rxn01269_c0), EC 1.3.1.13
   NADP + Prephenate => NADPH + CO2 + p-hydroxyphenylpyruvate  (cytosol)
   Genes: AAW31_RS16770
   KEGG R01730

5. prephenate hydro-lyase (decarboxylating; phenylpyruvate-forming) (rxn01000_c0), EC 4.2.1.51, 4.2.1.91
   H+ + Prephenate => H2O + CO2 + Phenylpyruvate  (cytosol)
   Genes: AAW31_RS16760 or AAW31_RS19305
   KEGG R01373

6. Phosphoenolpyruvate:D-erythrose-4-phosphate C-(1-carboxyvinyl)transferase (phosphate hydrolysing, 2-carboxy-2-oxoethyl-forming) (rxn01332_c0), EC 2.5.1.54, 4.1.2.15
   H2O + Phosphoenolpyruvate + D-Erythrose4-phosphate => Phosphate + DAHP  (cytosol)
   Genes: AAW31_RS01795 and AAW31_RS18080
   KEGG R01826

7. 2-Dehydro-3-deoxy-D-arabino-heptonate 7-phosphate phosphate-lyase (cyclyzing) (rxn02212_c0), EC 4.2.3.4
   DAHP => Phosphate + 5-Dehydroquinate  (cytosol)
   Genes: AAW31_RS00900
   KEGG R03083

8. 3-Dehydroquinate hydro-lyase (rxn02213_c0), EC 4.2.1.10
   5-Dehydroquinate => H2O + 3-Dehydroshikimate  (cytosol)
   Genes: AAW31_RS05010
   KEGG R03084

9. ATP:shikimate 3-phosphotransferase (rxn01739_c0), EC 2.7.1.71
   ATP + Shikimate => ADP + H+ + 3-phosphoshikimate  (cytosol)
   KEGG R02412

10. Phosphoenolpyruvate:3-phosphoshikimate 5-O-(1-carboxyvinyl)-transferase (rxn02476_c0), EC 2.5.1.19
   Phosphoenolpyruvate + 3-phosphoshikimate <=> Phosphate + 5-O--1-Carboxyvinyl-3-phosphoshikimate  (cytosol)
   Genes: AAW31_RS12110
   KEGG R03460

11. 5-O-(1-Carboxyvinyl)-3-phosphoshikimate phosphate-lyase (chorismate-forming) (rxn01255_c0), EC 4.2.3.5
   5-O--1-Carboxyvinyl-3-phosphoshikimate => Phosphate + Chorismate  (cytosol)
   Genes: AAW31_RS13465
   KEGG R01714

12. Chorismate pyruvate-lyase (amino-accepting) (rxn00727_c0), EC 4.1.3.27
   L-Glutamine + Chorismate => Pyruvate + L-Glutamate + H+ + Anthranilate  (cytosol)
   Genes: AAW31_RS03095 and AAW31_RS02800
   KEGG R00986

13. N-(5-Phospho-D-ribosyl)anthranilate:pyrophosphate phosphoribosyl-transferase (rxn00791_c0), EC 2.4.2.18
   Anthranilate + PRPP => PPi + H+ + N-5-phosphoribosyl-anthranilate  (cytosol)
   Genes: AAW31_RS02795
   KEGG R01073

14. N-(5-Phospho-beta-D-ribosyl)anthranilate ketol-isomerase (rxn02508_c0), EC 5.3.1.24
   N-5-phosphoribosyl-anthranilate <=> 1-(2-carboxyphenylamino)-1-deoxyribulose 5-phosphate  (cytosol)
   Genes: AAW31_RS15715
   KEGG R03509

15. 1-(2-Carboxyphenylamino)-1-deoxy-D-ribulose-5-phosphate carboxy-lyase(cyclizing) (rxn02507_c0), EC 4.1.1.48
   H+ + 1-(2-carboxyphenylamino)-1-deoxyribulose 5-phosphate => H2O + CO2 + Indoleglycerol phosphate  (cytosol)
   Genes: AAW31_RS02790
   KEGG R03508

16. (1S,2R)-1-C-(indol-3-yl)glycerol 3-phosphate D-glyceraldehyde-3-phosphate-lyase (rxn01682_c0), EC 4.1.2.8, 4.2.1.20
   Indoleglycerol phosphate <=> Glyceraldehyde3-phosphate + indol  (cytosol)
   Genes: AAW31_RS15705 and AAW31_RS15710
   KEGG R02340

17. L-serine hydro-lyase (adding indole; L-tryptophan-forming) (rxn00474_c0), EC 4.2.1.122, 4.2.1.20
   L-Serine + indol => H2O + L-Tryptophan  (cytosol)
   Genes: AAW31_RS15705 and AAW31_RS15710
   KEGG R00674

18. chorismate pyruvate-lyase (amino-accepting; anthranilate-forming) (rxn00726_c0), EC 4.1.3.27
   NH3 + Chorismate => H2O + Pyruvate + H+ + Anthranilate  (cytosol)
   Genes: AAW31_RS03095 and AAW31_RS02800
   KEGG R00985

19. Chorismate pyruvatemutase (rxn01256_c0), EC 5.4.99.5
   Chorismate => Prephenate  (cytosol)
   KEGG R01715